UTP and CTP de novo biosynthesis in an organism or community that the file does not name
Subsystem of GCA_001077535.2 (dienerlab/2026_strain_course), a genome-scale metabolic model of an organism or community that the file does not name. It holds 15 reactions and 3 genes.

1. ATP:2'-deoxy-5-hydroxymethylcytidine-5'-diphosphate phosphotransferase (rxn00107_c0), EC 2.7.4.6
   ATP + 2'-Deoxy-5-hydroxymethylcytidine-5'-diphosphate <-> ADP + 2'-Deoxy-5-hydroxymethylcytidine-5'-triphosphate  (cytosol)
   Genes: CP011968_1_99

2. ATP:UDP phosphotransferase (rxn00117_c0), EC 2.7.4.6
   ATP + UDP <-> ADP + UTP  (cytosol)
   Genes: CP011968_1_99

3. ATP:UMP phosphotransferase (rxn00119_c0), EC 2.7.4.22, 2.7.4.14
   H+ + ATP + UMP <-> ADP + UDP  (cytosol)
   Genes: CP011968_1_1801 or CP011968_1_2083

4. ATP:GDP phosphotransferase (rxn00237_c0), EC 2.7.4.6
   ATP + GDP <-> ADP + GTP  (cytosol)
   Genes: CP011968_1_99

5. ATP:nucleoside-diphosphate phosphotransferase (rxn00238_c0), EC 2.7.4.6
   ATP + NDP <-> ADP + NTP  (cytosol)
   Genes: CP011968_1_99

6. ATP:CMP phosphotransferase (rxn00364_c0), EC 2.7.4.22, 2.7.4.14
   H+ + ATP + CMP -> ADP + CDP  (cytosol)
   Genes: CP011968_1_1801 or CP011968_1_2083

7. ATP:CDP phosphotransferase (rxn00409_c0), EC 2.7.4.6
   ATP + CDP <-> ADP + CTP  (cytosol)
   Genes: CP011968_1_99

8. ATP:IDP phosphotransferase (rxn00515_c0), EC 2.7.4.6
   ATP + IDP <-> ADP + ITP  (cytosol)
   Genes: CP011968_1_99

9. ATP:dADP phosphotransferase (rxn00839_c0), EC 2.7.4.6
   ATP + dADP <-> ADP + dATP  (cytosol)
   Genes: CP011968_1_99

10. ATP:dCMP phosphotransferase (rxn01219_c0), EC 2.7.4.22, 2.7.4.14
   H+ + ATP + dCMP <-> ADP + dCDP  (cytosol)
   Genes: CP011968_1_1801 or CP011968_1_2083

11. ATP:dCDP phosphotransferase (rxn01673_c0), EC 2.7.4.6
   ATP + dCDP <-> ADP + dCTP  (cytosol)
   Genes: CP011968_1_99

12. ATP:dGDP phosphotransferase (rxn01353_c0), EC 2.7.4.6
   ATP + dGDP <-> ADP + dGTP  (cytosol)
   Genes: CP011968_1_99

13. ATP:dTDP phosphotransferase (rxn01512_c0), EC 2.7.4.6
   ATP + dTDP <-> ADP + TTP  (cytosol)
   Genes: CP011968_1_99

14. ATP:dUDP phosphotransferase (rxn01678_c0), EC 2.7.4.6
   ATP + dUDP <-> ADP + dUTP  (cytosol)
   Genes: CP011968_1_99

15. ATP:dIDP phosphotransferase (rxn02517_c0), EC 2.7.4.6
   ATP + dIDP <-> ADP + dITP  (cytosol)
   Genes: CP011968_1_99